Transport of unknown mechanism in an organism or community that the file does not name
Subsystem of SRR9220469.asm1 (Gibbons-Lab/2021_microbiome_course_data), a genome-scale metabolic model of an organism or community that the file does not name. It holds 6 reactions.
The model file names no subsystems; reactions are grouped by the subsystem or pathway that their identifiers have in BiGG, VMH, KEGG or MetaCyc, so a group may be only a fragment of its pathway.

1. Acetamide transport, extracellular (ADtr)
   Acetamide [extracellular space] -> Acetamide [cytosol]
   MetaNetX MNXR95496

2. Release of biotin across the basolatral membrane (BTNTe)
   Biotin [cytosol] <-> Biotin [extracellular space]
   Rhea 28458, 28459; MetaNetX MNXR96333

3. DHPt
   4,5-dihydroxy-2,3-pentanedione [cytosol] -> 4,5-dihydroxy-2,3-pentanedione [extracellular space]

4. IBTOLt
   Isobutanol [cytosol] -> Isobutanol [extracellular space]

5. Transport of (R)-Pantothenate (PNTOte)
   (R)-Pantothenate [extracellular space] <-> (R)-Pantothenate [cytosol]
   Rhea 34975, 34976; MetaNetX MNXR103051

6. Thiamine transprot (passive - red blood cell) (THMtrbc)
   Thiamin [extracellular space] <-> Thiamin [cytosol]
   MetaNetX MNXR131128